One subsystem of Pantoea.dispersa_16_model (LanCong07/maize), a genome-scale metabolic model of Pantoea dispersa: 3 reactions and 1 gene.
The model file names no subsystems; reactions are grouped by the subsystem or pathway that their identifiers have in BiGG, VMH, KEGG or MetaCyc, so a group may be only a fragment of its pathway.

1. Acyl-CoA dehydrogenase (hexanoyl-CoA), EC 1.3.1.44
   H+ + Trans-Hex-2-enoyl-CoA + NADH <-> Hexanoyl-CoA (n-C6:0CoA) + NAD+  (cytosol)
   Genes: bin1_fa_12
   MetaNetX MNXR95308

2. Acyl-CoA dehydrogenase (octanoyl-CoA), EC 1.3.99.3
   NAD+ + Octanoyl-CoA (n-C8:0CoA) <-> H+ + NADH + Trans-Oct-2-enoyl-CoA  (cytosol)
   Genes: bin1_fa_12
   MetaNetX MNXR95310

3. Acyl-CoA dehydrogenase (tetradecanoyl-CoA), EC 1.3.99.3
   NAD+ + Tetradecanoyl-CoA (n-C14:0CoA) <-> H+ + NADH + Trans-Tetradec-2-enoyl-CoA  (cytosol)
   Genes: bin1_fa_12
   MetaNetX MNXR95315

Subsystem: Fatty Acid Degradation